One subsystem of Pichia pastoris (opencobra/cobratoolbox), a genome-scale metabolic model of Komagataella pastoris: 2 reactions.

reaction | equation | compartment | EC | gene rule | PMID
Extracellular transport of FAB | FAB [cytoplasm] → FAB [extracellular] | several | - | - | -
Boundary reactions, extracellular, leaves the system: FAB.

Subsystem: Transport of FAB